Pathway: Biosynthesis of nucleotide sugars - Erysipelothrix amsterdamensis
KEGG pathway eams01250
Organism: Erysipelothrix amsterdamensis (Prokaryotes > Bacteria > other Bacillota > Erysipelothrix)
Projected from a reference pathway through KEGG orthologs, so not all of it need apply to this organism.
Only part of this genome's gene assignments is listed here.
Class: Pathway map

UDP-GlcNAc biosynthesis, prokaryotes, Fru-6P => UDP-GlcNAc (module M00909, complete in this genome):
Step 1: D-Fructose 6-phosphate => D-Glucosamine 6-phosphate. Reaction R00768.
Step 2: D-Glucosamine 6-phosphate => alpha-D-Glucosamine 1-phosphate. Reaction R02060.
Step 3: alpha-D-Glucosamine 1-phosphate => N-Acetyl-alpha-D-glucosamine 1-phosphate. Acetyl-CoA + alpha-D-Glucosamine 1-phosphate <=> CoA + N-Acetyl-alpha-D-glucosamine 1-phosphate (R05332, EC 2.3.1.157). Catalysed by bifunctional UDP-N-acetylglucosamine pyrophosphorylase / glucosamine-1-phosphate N-acetyltransferase: glmU (ERYAMS_01800).
Step 4: N-Acetyl-alpha-D-glucosamine 1-phosphate => UDP-N-acetyl-alpha-D-glucosamine. UTP + N-Acetyl-alpha-D-glucosamine 1-phosphate <=> Diphosphate + UDP-N-acetyl-alpha-D-glucosamine (R00416, EC 2.7.7.23). Catalysed by bifunctional UDP-N-acetylglucosamine pyrophosphorylase / glucosamine-1-phosphate N-acetyltransferase: glmU.

Further reactions:
  alpha-D-Glucose 6-phosphate => D-Glucose 1-phosphate. D-Glucose 1-phosphate <=> alpha-D-Glucose 6-phosphate (R00959, EC 5.4.2.2). Catalysed by phosphoglucomutase: pgcA (ERYAMS_01719).
  UDP-glucose <=> UDP-alpha-D-galactose (R00291, EC 5.1.3.2). Catalysed by UDP-glucose 4-epimerase: lnpD (ERYAMS_01490).

Modules complete in this genome:
  UDP-GlcNAc biosynthesis, prokaryotes, Fru-6P => UDP-GlcNAc (M00909)
  UDP-MurNAc biosynthesis, Fru-6P => UDP-MurNAc (M00995)
